Vitamin B12 metabolism in Weissella confusa
Subsystem of Weissella_confusa_MAG_01_testmultiplegenomes (TheMEMOLab/SalmonMicrobialGenomeAtlas_SMGA), a genome-scale metabolic model of Weissella confusa. It holds 8 reactions.

1. Cobinamide adenyltransferase, EC 2.5.1.17
   ATP + Cobinamide + H+ ⇌ Adenosyl cobinamide + triphosphate(5-)  (cytosol)

2. Adenosyl cobinamide kinase, EC 2.7.1.156
   Adenosyl cobinamide + ATP → Adenosyl cobinamide phosphate + ADP + H+  (cytosol)

3. Adenosyl cobinamide phosphate guanyltransferase, EC 2.7.7.62
   Adenosyl cobinamide phosphate + GTP + H+ → Adenosine-GDP-cobinamide + Diphosphate  (cytosol)

4. Adenosylcobalamin 5-phosphate synthase, EC 2.7.8.26
   Adenosine-GDP-cobinamide + N1-(alpha-D-ribosyl)-5,6-dimethylbenzimidazole → Adenosylcobalamin + GMP + H+  (cytosol)

5. alpha-ribazole 5-phosphate phosphatase, EC 3.1.3.73
   N1-(5-Phospho-alpha-D-ribosyl)-5,6-dimethylbenzimidazole + H2O → phosphate + N1-(alpha-D-ribosyl)-5,6-dimethylbenzimidazole  (cytosol)

6. uroporphyrinogen methyltransferase, EC 2.1.1.107
   2 S-Adenosyl-L-methionine + Uroporphyrinogen III → 2 S-Adenosyl-L-homocysteine + dihydrosirohydrochlorin + H+  (cytosol)

7. sirohydrochlorin dehydrogenase (NAD), EC 1.3.1.76
   dihydrosirohydrochlorin + NAD+ → H+ + NADH + sirohydrochlorin  (cytosol)

8. sirohydrochlorin ferrochelatase, EC 4.99.1.4
   Fe2+ + sirohydrochlorin → 3 H+ + Siroheme  (cytosol)